Glucosinolate biosynthesis in Parahaemophilus pittmaniae
Subsystem of 249188.3 (emmamglass/ProbioticsAndWomensHealth), a genome-scale metabolic model of Parahaemophilus pittmaniae. It holds 6 reactions and 1 gene.
The model file names no subsystems; reactions are grouped by the subsystem or pathway that their identifiers have in BiGG, VMH, KEGG or MetaCyc, so a group may be only a fragment of its pathway.
Identifiers like hpit:NCTC13334_02033 are KEGG genes, often of other species, which seem to stand in for this genome's matching genes.

reaction | equation | compartment | EC | gene rule | PMID
rxn13975_c: 2-(2'-methylthio)ethylmalate hydroxymutase | 2-(2'-Methylthio)ethylmalate ⇌ 3-(2'-Methylthio)ethylmalate | cytosol | 5.4.4.- | hpit:NCTC13334_02033 | -
rxn14156_c: 2-(3'-methylthio)heptylmalate hydroxymutase | 2-(7'-Methylthio)heptylmalate ⇌ 3-(7'-Methylthio)heptylmalate | cytosol | 5.4.4.- | hpit:NCTC13334_02033 | -
rxn14059_c: 2-(3'-methylthio)butylmalate hydroxymutase | 2-(4'-Methylthio)butylmalate ⇌ 3-(4'-Methylthio)butylmalate | cytosol | 5.4.4.- | hpit:NCTC13334_02033 | -
rxn14278_c: 2-(3'-methylthio)pentylmalate hydroxymutase | 2-(5'-Methylthio)pentylmalate ⇌ 3-(5'-Methylthio)pentylmalate | cytosol | 5.4.4.- | hpit:NCTC13334_02033 | -
rxn13995_c: 2-(3'-methylthio)hexylmalate hydroxymutase | 2-(6'-Methylthio)hexylmalate ⇌ 3-(6'-Methylthio)hexylmalate | cytosol | 5.4.4.- | hpit:NCTC13334_02033 | -
rxn14248_c: 2-(3'-methylthio)propylmalate hydroxymutase | 2-(3'-Methylthio)propylmalate ⇌ 3-(3'-Methylthio)propylmalate | cytosol | 5.4.4.- | hpit:NCTC13334_02033 | -